Fatty acid oxidation in Bacteroides sp. D22
Subsystem of AGORA 1.03 Bacteroides sp. D22, a genome-scale metabolic model of Bacteroides sp. D22. It holds 3 reactions and 8 genes.

- Acetyl-CoA + ATP + Bicarbonate → ADP + proton + Malonyl-CoA + hydrogenphosphate in the cytosol. Acetyl Coenzyme A Carboxylase (EC 6.4.1.2), encoded by 585544.3.peg.14 or 585544.3.peg.2305 or 585544.3.peg.3101.
- acyl carrier protein + Malonyl-CoA ⇌ Coenzyme A + Malonyl-[acyl-carrier protein] in the cytosol. Malonyl Coenzyme A-Acp Transacylase (EC 2.3.1.-, 2.3.1.0, 2.3.1.39), encoded by 585544.3.peg.4982.
- acyl carrier protein + Acetyl-CoA ⇌ Acetyl-ACP + Coenzyme A in the cytosol. Acetyl Coenzyme A Acp Transacylase (EC 2.3.1.-, 2.3.1.179, 2.3.1.180), encoded by (585544.3.peg.1836 and 585544.3.peg.1837 and 585544.3.peg.914) or (585544.3.peg.579 and 585544.3.peg.914).

Genes: 585544.3.peg.14, 585544.3.peg.2305, 585544.3.peg.3101, 585544.3.peg.1836, 585544.3.peg.1837, 585544.3.peg.914, 585544.3.peg.579, 585544.3.peg.4982